NT5051 (franciscozorrilla/melanie_screen_GEMs): Purine and Pyrimidine Biosynthesis
Organism: an organism or community that the file does not name
23 reactions and 24 genes.
The model file names no subsystems; reactions are grouped by the subsystem or pathway that their identifiers have in BiGG, VMH, KEGG or MetaCyc, so a group may be only a fragment of its pathway.

- L-Aspartate + GTP + IMP => N6-(1,2-Dicarboxyethyl)-AMP + GDP + 2 H+ + Phosphate in the cytosol. Adenylosuccinate synthase (EC 6.3.4.4), encoded by NZ_JAHOKL010000012_1_65.
- N6-(1,2-Dicarboxyethyl)-AMP <=> AMP + Fumarate in the cytosol. Adenylsuccinate lyase (EC 4.3.2.2), encoded by NZ_JAHOKL010000014_1_43.
- (S)-2-[5-Amino-1-(5-phospho-D-ribosyl)imidazole-4-carboxamido]succinate <=> 5-Amino-1-(5-Phospho-D-ribosyl)imidazole-4-carboxamide + Fumarate in the cytosol. Adenylosuccinate lyase (EC 4.3.2.2), encoded by NZ_JAHOKL010000014_1_43.
- 10-Formyltetrahydrofolate + 5-Amino-1-(5-Phospho-D-ribosyl)imidazole-4-carboxamide <=> 5-Formamido-1-(5-phospho-D-ribosyl)imidazole-4-carboxamide + 5,6,7,8-Tetrahydrofolate in the cytosol. Phosphoribosylaminoimidazolecarboxamide formyltransferase (EC 2.1.2.3), encoded by NZ_JAHOKL010000005_1_75 or NZ_JAHOKL010000008_1_54.
- H2O + IMP <=> 5-Formamido-1-(5-phospho-D-ribosyl)imidazole-4-carboxamide in the cytosol. IMP cyclohydrolase (EC 3.5.4.10), encoded by NZ_JAHOKL010000005_1_75 or NZ_JAHOKL010000008_1_54.
- 10-Formyltetrahydrofolate + N1-(5-Phospho-D-ribosyl)glycinamide <=> N2-Formyl-N1-(5-phospho-D-ribosyl)glycinamide + H+ + 5,6,7,8-Tetrahydrofolate in the cytosol. Phosphoribosylglycinamide formyltransferase (EC 2.1.2.2), encoded by NZ_JAHOKL010000002_1_337 or NZ_JAHOKL010000016_1_56.
- ATP + N2-Formyl-N1-(5-phospho-D-ribosyl)glycinamide + L-Glutamine + H2O => ADP + 2-(Formamido)-N1-(5-phospho-D-ribosyl)acetamidine + L-Glutamate + H+ + Phosphate in the cytosol. Phosphoribosylformylglycinamidine synthase (EC 6.3.5.3), encoded by NZ_JAHOKL010000012_1_35.
- ATP + 2-(Formamido)-N1-(5-phospho-D-ribosyl)acetamidine => ADP + 5-amino-1-(5-phospho-D-ribosyl)imidazole + 2 H+ + Phosphate in the cytosol. Phosphoribosylaminoimidazole synthase (EC 6.3.3.1), encoded by NZ_JAHOKL010000009_1_37.
- L-Aspartate + Carbamoyl phosphate => N-Carbamoyl-L-aspartate + H+ + Phosphate in the cytosol. Aspartate carbamoyltransferase (EC 2.1.3.2), encoded by NZ_JAHOKL010000010_1_21 or NZ_JAHOKL010000016_1_26 or (NZ_JAHOKL010000010_1_20 and NZ_JAHOKL010000010_1_21).
- (S)-Dihydroorotate + H2O <=> N-Carbamoyl-L-aspartate + H+ in the cytosol. Dihydroorotase (EC 3.5.2.3), encoded by NZ_JAHOKL010000004_1_239 or NZ_JAHOKL010000016_1_26.
- ATP + L-Glutamine + H2O + UTP => ADP + CTP + L-Glutamate + 2 H+ + Phosphate in the cytosol. CTP synthase (glutamine) (EC 6.3.4.2), encoded by NZ_JAHOKL010000007_1_148.
- (S)-Dihydroorotate + Menaquinone 8 => Menaquinol 8 + Orotate in the cytosol. Dihydroorotic acid (menaquinone-8), encoded by NZ_JAHOKL010000013_1_21 and NZ_JAHOKL010000013_1_22.
- Orotidine 5'-phosphate + Diphosphate <=> Orotate + 5-Phospho-alpha-D-ribose 1-diphosphate in the cytosol. Orotate phosphoribosyltransferase (EC 2.4.2.10), encoded by NZ_JAHOKL010000002_1_140.
- L-Glutamine + H2O + 5-Phospho-alpha-D-ribose 1-diphosphate => L-Glutamate + Diphosphate + 5-Phospho-beta-D-ribosylamine in the cytosol. Glutamine phosphoribosyldiphosphate amidotransferase (EC 2.4.2.14), encoded by NZ_JAHOKL010000001_1_269 or NZ_JAHOKL010000016_1_24.
- ATP + Glycine + 5-Phospho-beta-D-ribosylamine <=> ADP + N1-(5-Phospho-D-ribosyl)glycinamide + H+ + Phosphate in the cytosol. Phosphoribosylglycinamide synthase (EC 6.3.4.13), encoded by NZ_JAHOKL010000003_1_243.
- ATP + Formate + N1-(5-Phospho-D-ribosyl)glycinamide => ADP + N2-Formyl-N1-(5-phospho-D-ribosyl)glycinamide + H+ + Phosphate in the cytosol. GAR transformylase-T (EC 2.1.2.-), encoded by NZ_JAHOKL010000016_1_56.
- (S)-Dihydroorotate + O2 => Hydrogen peroxide + Orotate in the cytosol. Dihydoorotic acid dehydrogenase  irreversible (EC 1.3.99.11), encoded by NZ_JAHOKL010000013_1_21.
- H2O + IMP + NAD+ => H+ + NADH + Xanthosine 5'-phosphate in the cytosol. IMP dehydrogenase (EC 1.1.1.205), encoded by NZ_JAHOKL010000014_1_54.
- ATP + Ammonium + Xanthosine 5'-phosphate => AMP + GMP + 2 H+ + Diphosphate in the cytosol. GMP synthase (EC 6.3.5.2), encoded by NZ_JAHOKL010000018_1_14.
- DATP + GMP <=> DADP + GDP in the cytosol. Guanylate kinase  GMPdATP (EC 2.7.4.8), encoded by NZ_JAHOKL010000005_1_220.
- ATP + L-Glutamine + H2O + Xanthosine 5'-phosphate => AMP + L-Glutamate + GMP + 2 H+ + Diphosphate in the cytosol. GMP synthase (EC 6.3.5.2), encoded by NZ_JAHOKL010000018_1_14.
- H+ + Orotidine 5'-phosphate => CO2 + UMP in the cytosol. Orotidine-5'-phosphate decarboxylase (EC 4.1.1.23), encoded by NZ_JAHOKL010000009_1_41.
- 5-amino-1-(5-phospho-D-ribosyl)imidazole-4-carboxylate + L-Aspartate + ATP => (S)-2-[5-Amino-1-(5-phospho-D-ribosyl)imidazole-4-carboxamido]succinate + ADP + H+ + Phosphate in the cytosol. Phosphoribosylaminoimidazolesuccinocarboxamide synthase (EC 6.3.2.6), encoded by NZ_JAHOKL010000009_1_31.

Genes: NZ_JAHOKL010000014_1_43, NZ_JAHOKL010000012_1_65, NZ_JAHOKL010000005_1_75, NZ_JAHOKL010000008_1_54, NZ_JAHOKL010000010_1_21, NZ_JAHOKL010000016_1_26, NZ_JAHOKL010000010_1_20, NZ_JAHOKL010000007_1_148, NZ_JAHOKL010000013_1_21, NZ_JAHOKL010000013_1_22, NZ_JAHOKL010000004_1_239, NZ_JAHOKL010000002_1_337, NZ_JAHOKL010000016_1_56, NZ_JAHOKL010000005_1_220, NZ_JAHOKL010000001_1_269, NZ_JAHOKL010000016_1_24, NZ_JAHOKL010000018_1_14, NZ_JAHOKL010000014_1_54, NZ_JAHOKL010000009_1_41, NZ_JAHOKL010000002_1_140, NZ_JAHOKL010000003_1_243, NZ_JAHOKL010000009_1_37, NZ_JAHOKL010000009_1_31, NZ_JAHOKL010000012_1_35